Lysine biosynthesis in an organism or community that the file does not name
Subsystem of SRR9220647.asm1 (Gibbons-Lab/2021_microbiome_course_data), a genome-scale metabolic model of an organism or community that the file does not name. It holds 3 reactions and 4 genes.
The model file names no subsystems; reactions are grouped by the subsystem or pathway that their identifiers have in BiGG, VMH, KEGG or MetaCyc, so a group may be only a fragment of its pathway.

1. N-acetyl-L,L-diaminopimelate deacetylase (DAPDA), EC 3.5.1.47
   H2O + N6-Acetyl-LL-2,6-diaminoheptanedioate <-> LL-2,6-Diaminoheptanedioate + Acetate  (cytosol)
   Genes: k141_155_14 or k141_35_3

2. Dihydrodipicolinate reductase (NADH) reversible (DHDPRx_r), EC 1.3.1.26
   2,3-Dihydrodipicolinate + H+ + Nicotinamide adenine dinucleotide - reduced -> Nicotinamide adenine dinucleotide + 2,3,4,5-Tetrahydrodipicolinate  (cytosol)
   Genes: k141_155_10

3. L-2,3,4,5-tetrahydrodipicolinate N2-acetyltransferase (THPAT), EC 2.3.1.-, 2.3.1.89
   Acetyl-CoA + H2O + 2,3,4,5-Tetrahydrodipicolinate <-> Coenzyme A + N-Acetyl-L-2-amino-6-oxopimelate  (cytosol)
   Genes: k141_155_11

Genes: k141_155_14, k141_35_3, k141_155_10, k141_155_11